Reactions with no subsystem in an organism or community that the file does not name (part 6 of 6)
Subsystem of Brucella (asaldivar93/cobra), a genome-scale metabolic model of an organism or community that the file does not name. It holds 1141 reactions and 2633 genes.

reaction | equation | compartment | EC | gene rule | PMID
_RXN0_1402_Brla | Alpha-D-Ribose 1-phosphate + ATP -> ADP + 1,5-di-O-phosphonato-alpha-D-ribofuranose + PROTON cy | cytosol | - | - | -
_PPENTOMUT_RXN_Brla | Alpha-D-Ribose 1-phosphate <-> D-Ribose 5-phosphate | cytosol | - | HS09924 or EG10220 | -
_PYRUVATE_CARBOXYLASE_RXN_Brla | Pyruvate + Bicarbonate + ATP -> PROTON cy + Oxaloacetate + ADP + Phosphate | cytosol | - | G-7701 or G-11109 or G-11110 or G-10390 or G-11108 or G-11107 or HS10697 | -
_RXN_13202_Brla | Ammonia + 2 ATP + Bicarbonate -> 2 ADP + Carbamoyl phosphate + 2 PROTON cy + Phosphate | cytosol | - | HS00415 | -
_CATECHOL_23_DIOXYGENASE_RXN_Brla | Catechol + O2 -> 2-Hydroxymuconate semialdehyde + PROTON cy | cytosol | - | G-2481 | -
_RXN_8527_Brla | 2-Hydroxymuconate semialdehyde + H2O + NAD+ -> 2-Hydroxymuconate + NADH + 2 PROTON cy | cytosol | - | G-2482 or G-11543 | -
_RXN_8529_Brla | 2-Hydroxymuconate <-> (3E)-2-oxohex-3-enedioic acid | cytosol | - | G-9772 or G-11544 or G-11245 | -
_RXN_11103_Brla | ATP + L-Glutamate + 5,6,7,8-tetrahydromethanopterin -> PROTON cy + Tetrahydrosarcinapterin + ADP + Phosphate | cytosol | - | G-11705 | -
_HOMOSERKIN_RXN_Brla | L-Homoserine + ATP -> PROTON cy + O-Phospho-L-homoserine + ADP | cytosol | - | G-80660 or G-1361 or G-11197 or EG10999 | -
_THRESYN_RXN_Brla | O-Phospho-L-homoserine + H2O -> Phosphate + L-Threonine | cytosol | - | G-11198 or EG11000 | -
_RXN_15122_Brla | L-Threonine -> (2Z)-2-aminobut-2-enoic acid + H2O + PROTON cy | cytosol | - | HS05952 or HS06616 or EG10990 or EG10493 | -
_RXN_15121_Brla | (2Z)-2-aminobut-2-enoic acid -> 2-iminiobutanoate | cytosol | - | HS05952 or HS06616 or EG10990 or EG10493 or G-44600 or G-6564 or YAL012W or EG10582 or HS04050 | -
_THREONINE__TRNA_LIGASE_RXN_Brla | TRNA(Thr) + L-Threonine + ATP <-> L-Threonyl-tRNA(Thr) + Diphosphate + AMP | cytosol | - | EG11001 | -
_ATPPHOSPHORIBOSYLTRANS_RXN_Brla | ATP + 5-Phospho-alpha-D-ribose 1-diphosphate -> 1-(5-Phosphoribosyl)-ATP + Diphosphate | cytosol | - | G-216 or AT1G58080 or AT1G09795 or EG10449 | -
_OROPRIBTRANS_RXN_Brla | 5-Phospho-alpha-D-ribose 1-diphosphate + Orotate <-> Orotidine 5'-phosphate + Diphosphate | cytosol | - | AT3G54470 or BSU15560 or YML106W or YMR271C or EG10808 | -
_PRPPAMIDOTRANS_RXN_Brla | 5-Phospho-alpha-D-ribose 1-diphosphate + L-Glutamine + H2O -> 5-Phospho-beta-D-ribosylamine + Diphosphate + L-Glutamate | cytosol | - | YMR300C or HS05157 or EG10794 | -
_RXN_19342_Brla | cob(II)inamide + a <-> [corrinoid adenosyltranferase]-cob(II)inamide | cytosol | - | G-10061 or G-11346 | -
_NAD_SYNTH_GLN_RXN_Brla | ATP + Deamino-NAD+ + L-Glutamine + H2O -> PROTON cy + L-Glutamate + AMP + Diphosphate + NAD+ | cytosol | - | YHR074W or HS10587 or EG10663 | -
_CDPKIN_RXN_Brla | CDP + ATP -> CTP + ADP | cytosol | - | HS04463 or HS00300 or AT4G09320 or YKL067W or EG10650 or EG10032 | -
_BM_RNA_Brla | 4.13333e-05 ATP + 6.75257e-05 UTP + 6.78765e-05 CTP + 8.75243e-05 GTP -> RNA | cytosol | - | - | -
_RXN_11832_Brla | ATP + CMP <-> ADP + CDP | cytosol | - | G-180 or HS08663 or AT5G26667 or YKL024C or EG11265 | -
_GLUTAMINE__TRNA_LIGASE_RXN_Brla | TRNA(Gln) + L-Glutamine + ATP <-> L-Glutaminyl-tRNA(Gln) + Diphosphate + AMP | cytosol | - | G-10742 or EG10390 | -
_12153_RXN_Brla | 4-Hydroxyphenylacetaldehyde + NAD+ + H2O -> 2 PROTON cy + NADH + 4 Hydroxyphenylacetic acid | cytosol | - | G-17925 | -
_RXN_8505_Brla | 4 Hydroxyphenylacetic acid + O2 + FADH2 -> PROTON cy + 3-4-Dihydroxyphenylacetate + H2O + FAD | cytosol | - | G-2001 | -
_SUCCCOASYN_RXN_Brla | Succinate + CoA + ATP <-> Succinyl-CoA + ADP + Phosphate | cytosol | - | G-10133 or G-10132 or G-10138 or G-10137 or HS08877 or HS06116 or G185E-5106 or G185E-5107 or G-18025 or G-18026 or EG10981 or EG10982 | -
_THIAZOLSYN2_RXN_Brla | Dehydroglycine + 1-deoxy-D-xylulose 5-phosphate + Thiocarboxyadenylated-ThiS-Proteins <-> (2R,5Z)-4-methyl-5-[2-(phosphonatooxy)ethylidene]-2,5-dihydro-1,3-thiazole-2-carboxylate + Thi-S + 2 H2O | cytosol | - | BSU11690 or EG11589 | -
_BM_Peptidoglycan_Brla | 0.0001 Undecaprenyl-diphospho-N-acetylmuramoyl-L-alanyl-D-glutamyl-meso-2,6-diaminopimeloyl-D-alanyl-D-alanine [cytosol] + 7.6753e-06 CPD-17985 [periplasm] + 7.6753e-06 CPD0-2579 [periplasm] + 7.6753e-06 CPD-17986 [periplasm] + 7.6753e-06 CPD-18809 [periplasm] + 7.6753e-06 CPD-17987 [periplasm] + 7.6753e-06 CPD-17988 [periplasm] + 1.6735e-06 Gro-P-Teichoic-peptidoglycan [periplasm] -> Peptidoglycan [cytosol] | several | - | - | -
_2739_RXN_Brla | Hpr-Histidine + Phosphoenolpyruvate -> Pyruvate + Hpr-pi-phospho-L-histidines | cytosol | - | EG10789 | -
_ACNEULY_RXN_Brla | N-Acetylneuraminate <-> 2-acetamido-2-deoxy-beta-D-mannopyranose + Pyruvate | cytosol | - | G-9980 or G-43729 or G-43738 or EG10637 | -
_VALINE_PYRUVATE_AMINOTRANSFER_RXN_Brla | Pyruvate + L-Valine -> L-Alanine + 3-Methyl-2-oxobutanoate | cytosol | - | EG10107 | -
_2_METHYLCITRATE_DEHYDRATASE_RXN_Brla | (2S,3S)-2-hydroxybutane-1,2,3-tricarboxylic acid -> Cis-2-Methylaconitate + H2O | cytosol | - | G-10383 or G6199 | -
_GUANYL_KIN_RXN_Brla | ATP + GMP <-> ADP + GDP | cytosol | - | HS07104 or AT2G41880 or YDR454C or EG10965 | -
_FCLEPIM_RXN_Brla | GDP-4-dehydro-6-deoxy-D-mannose <-> GDP-4-dehydro-beta-L-fucose | cytosol | - | AT1G73250 or EG11788 | -
_BM_Carbohydrates_Brla | 2e-06 GDP-D-mannose + 0.000448 Glycogen + 2.6e-05 Sucrose -> Carbohydrates | cytosol | - | - | -
_RXN_10622_Brla | Cyclic de-hypoxanthine futalosine <-> 1,4-dihydroxy-6-naphthoate + entidad molecular | cytosol | - | G-11333 or G-17742 | -
_RXN_17473_Brla | (S)-S-adenosyl-L-methionine + 6-[(4R,5R)-2-oxo-5-(sulfanylmethyl)imidazolidin-4-yl]hexanoic acid -> Biotin + 5'-Deoxyadenosine + L-Methionine + PROTON cy | cytosol | - | G-80657 or G-301 or AT2G43360 or EG10118 | -
_BIOTINLIG_RXN_Brla | a [biotin carboxyl-carrier protein]-L-lysine + Biotin + ATP -> Diphosphate + AMP + a [biotin carboxyl-carrier protein]-N6-biotinyl-L-lysine + PROTON cy | cytosol | - | AT2G25710 or EG10123 | -
_RXN_7101_Brla | 2 a [biotin carboxyl-carrier protein]-N6-biotinyl-L-lysine -> a [biotin carboxyl-carrier-protein dimer]-N6-biotinyl-L-lysine | cytosol | - | - | -
_HISTIDINE__TRNA_LIGASE_RXN_Brla | TRNA(His) + L-Histidine + ATP <-> L-Histidyl-tRNA(His) + Diphosphate + AMP | cytosol | - | EG10453 | -
_RXN0_5183_Brla | Amylotriose + H2O -> Maltose + D-Glucose | cytosol | - | EG10565 | -
_AMYLOMALT_RXN_Brla | Amylotriose + Maltose -> Maltotetraose + D-Glucose | cytosol | - | AT5G64860 or G-1591 or AT2G40840 or EG10561 | -
_RXN0_5182_Brla | Maltotetraose + Phosphate -> Amylotriose + 1-O-phosphono-alpha-D-glucopyranose | cytosol | - | EG10560 | -
_RXN_12193_Brla | Maltose + Linear maltodextrin -> D-Glucose | cytosol | - | G-12578 | -
_RXN_9024_Brla | CPD0-1027 + H2O -> D-Glucose | cytosol | - | YIL099W | -
_RXN_9025_Brla | CPD0-1027 + Phosphate -> 1-O-phosphono-alpha-D-glucopyranose | cytosol | - | YPR160W or HS02178 or HS02099 or HS00949 | -
_RXN_19947_Brla | CPD0-971 -> CPD0-1027 | cytosol | - | HS08717 or YPR184W | -
_PDXJ_RXN_Brla | 1-Amino-3-(phosphohydroxy)propan-2-one + 1-deoxy-D-xylulose 5-phosphate -> PROTON cy + Pyridoxine 5'-phosphate + Phosphate + 2 H2O | cytosol | - | EG10693 | -
_PNPOXI_RXN_Brla | O2 + Pyridoxine 5'-phosphate -> Hydrogen peroxide + Pyridoxal 5'-phosphate | cytosol | - | G-15540 or YBR035C or HS03105 or EG11487 | -
_RXN0_6710_Brla | 5-phosphonato-alpha-D-ribose cyclic-1,2-phosphate + H2O -> PROTON cy + 1,5-di-O-phosphonato-alpha-D-ribofuranose | cytosol | - | G-44622 or EG10725 | -
_FPPSYN_RXN_Brla | Geranyl diphosphate + Isopentenyl diphosphate -> Farnesyl diphosphate + Diphosphate | cytosol | - | YJL167W or AT4G17190 or G-9077 or G-9269 or AT5G47770 or GGPS1-C or SGN-U313326 or HS07859 or HS08528 or G-11193 or G185E-7675 or G-44224 or G-44303 or EG10508 | -
_RXN_8992_Brla | 5 Isopentenyl diphosphate + Farnesyl diphosphate -> All-trans-Octaprenyl diphosphate + 5 Diphosphate | cytosol | - | EG10017 | -
_RXN_8999_Brla | 8 Isopentenyl diphosphate + Farnesyl diphosphate -> 8 Diphosphate + Di trans poly cis Undecaprenyl diphosphate | cytosol | - | G6092 | -
_UNDECAPRENYL_DIPHOSPHATASE_RXN_Brla | Di trans poly cis Undecaprenyl diphosphate + H2O -> PROTON cy + (2Z,6Z,10Z,14Z,18Z,22Z,26Z,30Z,34E,38E)-3,7,11,15,19,23,27,31,35,39,43-undecamethyltetratetraconta-2,6,10,14,18,22,26,30,34,38,42-undecaen-1-yl phosphate + Phosphate | cytosol | - | EG11665 or EG10705 or G6439 | -
_FARNESYLTRANSTRANSFERASE_RXN_Brla | Farnesyl diphosphate + Isopentenyl diphosphate -> Geranylgeranyl diphosphate + Diphosphate | cytosol | - | AT4G36810 or AT2G23800 or AT3G14550 or AT2G18640 or AT1G49530 or G-9077 or GGPS1-C or YPL069C or G-11193 or HS07859 or G-11385 or G-11337 or G-12457 or G-17754 or G-27103 or G-27190 or G-44223 or G-44224 or G-44303 | -
_ACYLCOASYN_RXN_Brla | 2,3,4-saturated fatty acid(1-) + CoA + ATP <-> 2,3,4-saturated fatty acyl CoA(4-) + Diphosphate + AMP | cytosol | - | AT3G05970 or AT5G27600 or HS07766 or HS06695 or HS05377 or HS02532 or HS00935 or HS01349 or HS15193 or HS04703 or YER015W or EG12357 or EG11530 | -
_ENOYL_COA_DELTA_ISOM_RXN_Brla | cis-3-Enoyl-CoA <-> 2,3-trans-enoyl CoA | cytosol | - | G-9338 or YLR284C or HS03615 or G1G01-2277 or G7212 or EG10279 | -
_GLYCINE__TRNA_LIGASE_RXN_Brla | TRNA(Gly) + Glycine + ATP <-> Glycyl-tRNA(Gly) + Diphosphate + AMP | cytosol | - | EG10409 or EG10410 | -
_RXN_12614_Brla | Glycine + O2 -> Dehydroglycine + Hydrogen peroxide + PROTON cy | cytosol | - | BSU11670 | -
_ACETOACETYL_COA_HYDROLASE_RXN_Brla | H2O + Acetoacetyl-CoA -> PROTON cy + Acetoacetate + CoA | cytosol | - | G-105 or G-106 | -
_43114_RXN_Brla | 3'-phosphoadenosine 5'-{3-[(3R)-4-{[3-({2-[(L-3-aminobutanoyl)sulfanyl]ethyl}amino)-3-oxopropyl]amino}-3-hydroxy-2,2-dimethyl-4-oxobutyl] dihydrogen diphosphate} -> Ammonia + Crotonoyl-CoA | cytosol | - | G-10296 | -
_LYSINE__TRNA_LIGASE_RXN_Brla | L-Lysine + TRNA(Lys) + ATP <-> L-Lysine-tRNA (Lys) + Diphosphate + AMP | cytosol | - | EG10553 or EG10552 | -
_ASPARTATEKIN_RXN_Brla | 1-deoxy-1-(N6-lysino)-D-fructose + ATP -> 4-Phospho-L-aspartate + ADP | cytosol | - | G-55014 or G-4962 or G-4961 or G-5062 or G-5061 or G-5063 or AT3G02020 or G-58240 or BSU16760 or EG10590 or EG10998 or EG10550 | -
_L_ASPARTATE_OXID_RXN_Brla | 1-deoxy-1-(N6-lysino)-D-fructose + O2 -> PROTON cy + Iminoaspartate + Hydrogen peroxide | cytosol | - | AT5G14760 or EG10631 | -
_QUINOLINATE_SYNTHA_RXN_Brla | Dihydroxyacetone phosphate + Iminoaspartate -> Phosphate + Quinolinate + 2 H2O | cytosol | - | AT5G50210 or EG10630 | -
_ASPARTATE__TRNA_LIGASE_RXN_Brla | TRNA(Asp) + 1-deoxy-1-(N6-lysino)-D-fructose + ATP <-> L-Aspartyl-tRNA(Asp) + Diphosphate + AMP | cytosol | - | G-10740 or G-10741 or EG10097 | -
_ASPARTATE_RACEMASE_RXN_Brla | 1-deoxy-1-(N6-lysino)-D-fructose <-> Asp D | cytosol | - | G-11869 | -
_TYROSINE__TRNA_LIGASE_RXN_Brla | TRNA(Tyr) + L-Tyrosine + ATP <-> L-Tyrosyl-tRNA(Tyr) + Diphosphate + AMP | cytosol | - | EG11043 | -
_PHENYLALANINE__TRNA_LIGASE_RXN_Brla | TRNA(Phe) + L-Phenylalanine + ATP <-> L-Phenylalanyl-tRNA(Phe) + Diphosphate + AMP | cytosol | - | EG10710 or EG10709 | -
_VALINE__TRNA_LIGASE_RXN_Brla | TRNA(Val) + L-Valine + ATP <-> L-Valyl-tRNA(Val) + Diphosphate + AMP | cytosol | - | EG11067 | -
_DIAMINOPIMEPIM_RXN_Brla | LL-2,6-Diaminoheptanedioate -> Meso-2,6-Diaminoheptanedioate | cytosol | - | G-4881 or G-5086 or EG10209 | -
_RXN_15004_Brla | LysW-L-ornithine + H2O -> Ornithine + LysW-C-Terminal-L-Glutamate | cytosol | - | G-17816 | -
_ORNITHINE_CYCLODEAMINASE_RXN_Brla | Ornithine -> L-Proline + Ammonia | cytosol | - | G-44138 or G-9007 | -
_ORNITHINE_RACEMASE_RXN_Brla | Ornithine <-> Orn D | cytosol | - | G-11574 or G-58279 | -
_ORNMUTST_RXN_Brla | Orn D <-> (2R,4S)-2,4-diaminopentanoate | cytosol | - | G-9592 or G-9593 | -
_RXN_13179_Brla | O-Phospho-4-hydroxy-L-threonine + NAD+ <-> 1-Amino-3-(phosphohydroxy)propan-2-one + CO2 + NADH | cytosol | - | EG10691 | -
_PHOSPHOKETOLASE_RXN_Brla | Phosphate + D-Xylulose 5-phosphate -> H2O + Glyceraldehyde 3-phosphate + Acetyl phosphate | cytosol | - | G-9941 or G-9717 or G-9716 | -
_RXN0_2382_Brla | L-Serine + Indole -> L-Tryptophan + H2O | cytosol | - | G-234 or G-2603 or G-2622 or AT5G54810 or AT5G38530 or EG11025 | -
_TRYPTOPHAN__TRNA_LIGASE_RXN_Brla | L-Tryptophan + TRNA(Trp) + ATP <-> AMP + Diphosphate + L-Tryptophanyl-tRNA(Trp) | cytosol | - | EG11030 | -
_CHORISMATEMUT_RXN_Brla | Chorismate -> Prephenate | cytosol | - | G-279 or G-286 or AT3G29200 or AT5G10870 or AT1G69370 or G-12215 or EG11039 or EG10707 | -
_PREPHENATEDEHYDROG_RXN_Brla | Prephenate + NAD+ -> 3-(4-Hydroxyphenyl)pyruvate + CO2 + NADH | cytosol | - | G-16085 or EG11039 | -
_ISOCHORSYN_RXN_Brla | Chorismate <-> Isochorismate | cytosol | - | AT1G74710 or G-1662 or G-10531 or G-10532 or VC0773 or G-11711 or G-11718 or EG12362 or EG10261 | -
_ISOCHORMAT_RXN_Brla | H2O + Isochorismate -> Pyruvate + 2,3-Dihydro-2,3-dihydroxybenzoate | cytosol | - | G-10614 or VC0771 or EG10260 | -
_DHBDEHYD_RXN_Brla | 2,3-Dihydro-2,3-dihydroxybenzoate + NAD+ -> 2,3-Dihydroxybenzoate + NADH + PROTON cy | cytosol | - | G-10616 or VC0774 or EG10259 | -
_RXN_12345_Brla | Chorismate -> 3-[(1-carboxylatovinyl)oxy]benzoate + H2O | cytosol | - | G-12801 or G-17743 or G-11332 | -
_CHORPYRLY_RXN_Brla | Chorismate -> 4-Hydroxybenzoate + Pyruvate | cytosol | - | G-17958 or G-34507 or G-44338 or G185E-7203 or G-55295 or G-58116 or G-58118 or EG11369 | -
_CARDIOLIPSYN_RXN_Brla | 2 1,2-diacyl-sn-glycero-3-phospho-(1'-sn-glycerol) -> Cardiolipin + Glycerol | cytosol | - | G6406 or EG11608 | -
_GLYCDEH_RXN_Brla | Glycerol + NAD+ -> PROTON cy + Dihydroxyacetone + NADH | cytosol | - | G-3541 or EG11904 | -
_GLYCERONE_KINASE_RXN_Brla | Dihydroxyacetone + ATP -> PROTON cy + Dihydroxyacetone phosphate + ADP | cytosol | - | G-3542 or G-10009 or G-12188 or YML070W or G-14814 or YFL053W | -
_1_ACYLGLYCEROL_3_P_ACYLTRANSFER_RXN_Brla | Acyl-[acyl-carrier protein] + 1 Acyl sn glycerol 3 phosphate -> a 1,2-diacyl-sn-glycerol 3-phosphate + Acyl carrier protein | cytosol | - | G-10763 or AT4G30580 or YDL052C or EG11377 | -
_RXN_10462_Brla | Acyl-[acyl-carrier protein] + Glycerol 3-phosphate -> 1 Acyl sn glycerol 3 phosphate + Acyl carrier protein | cytosol | - | AT1G32200 or HS04350 or EG10740 | -
_RXN_2902_Brla | Malonate semialdehyde + CoA + NAD+ -> Acetyl-CoA + CO2 + NADH | cytosol | - | BSU39760 or G-43704 | -
_MALIC_NADP_RXN_Brla | L-Malate + NADP+ -> Pyruvate + CO2 + NADPH | cytosol | - | G7293 or me1 | -
_MALATE__COA_LIGASE_RXN_Brla | L-Malate + CoA + ATP <-> Phosphate + (3S)-3-Carboxy-3-hydroxypropanoyl-CoA + ADP | cytosol | - | G-3284 or G-3285 | -
_RXN1_42_Brla | (3R)-3-Hydroxybutanoyl-CoA <-> CoA + PHB | cytosol | - | G-9970 or G6751 | -
_31175_RXN_Brla | PHB + H2O -> (R)-3-Hydroxybutanoate | cytosol | - | G-12287 | -
_3_HYDROXYBUTYRATE_DEHYDROGENASE_RXN_Brla | (R)-3-Hydroxybutanoate + NAD+ -> Acetoacetate + NADH + PROTON cy | cytosol | - | HS08987 or HS08579 | -
_RXN0_5114_Brla | O-Phospho-L-serine + H2O -> L-Serine + Phosphate | cytosol | - | AT1G18640 or HS07370 or EG10727 or EG11934 or EG10945 | -
_SERINE__TRNA_LIGASE_RXN_Brla | TRNA(Ser) + L-Serine + ATP <-> L-Seryl-tRNA(Ser) + Diphosphate + AMP | cytosol | - | G-11404 or EG10947 | -
_RXN_961_Brla | D-Ribulose 1,5-bisphosphate + O2 -> 2-Phosphoglycolate + 3-Phospho-D-glycerate + 2 PROTON cy | cytosol | - | AT5G38430 or AT1G67090 or AT5G38410 or ATCG00490 or AT5G38420 or G-526 or G-527 | -
_GPH_RXN_Brla | 2-Phosphoglycolate + H2O -> Glycolate + Phosphate | cytosol | - | AT5G47760 or AT5G36790 or AT5G36700 or EG10727 or EG11871 | -
_RXN_969_Brla | Glycolate + O2 -> Glyoxylate + Hydrogen peroxide | cytosol | - | AT3G14420 | -
_ARGININE__TRNA_LIGASE_RXN_Brla | TRNA(Arg) + L-Arginine + ATP <-> L-Arginyl-tRNA(Arg) + Diphosphate + AMP | cytosol | - | EG10071 | -
_ISOLEUCINE__TRNA_LIGASE_RXN_Brla | TRNA(Ile) + L-Isoleucine + ATP <-> L-Isoleucyl-tRNA(Ile) + Diphosphate + AMP | cytosol | - | EG10492 | -
_HISTIDPHOS_RXN_Brla | L-Histidinol phosphate + H2O -> L-Histidinol + Phosphate | cytosol | - | G-10904 or AT4G39120 or G18NG-10362 or EG10727 or EG10445 | -
_SUCCDIAMINOPIMDESUCC_RXN_Brla | H2O + N-Succinyl-LL-2,6-diaminoheptanedioate -> LL-2,6-Diaminoheptanedioate + Succinate | cytosol | - | G-4921 or EG10208 | -
_AIRCARBOXY_RXN_Brla | 5-Aminoimidazole ribonucleotide + CO2 -> 5-amino-1-(5-phospho-D-ribosyl)imidazole-4-carboxylate + 2 PROTON cy | cytosol | - | YOR128C or HS05155 | -
_GALACTUROISOM_RXN_Brla | D-Galacturonate <-> D-Tagaturonate | cytosol | - | G-15952 or G81 | -
_GLUCONOLACT_RXN_Brla | D Glucono 1 5 lactone + H2O -> PROTON cy + D-Gluconate | cytosol | - | G-10110 | -
_RXN_5822_Brla | NADP+ + H2O -> NAD+ + Phosphate | cytosol | - | G-6361 or EG10727 | -
_NADPYROPHOSPHAT_RXN_Brla | NAD+ + H2O -> AMP + NMN + 2 PROTON cy | cytosol | - | YGL067W or G-6321 or G-6341 | -
_RXN_5841_Brla | NMN + H2O <-> N Ribosylnicotinamide + Phosphate | cytosol | - | G-6321 or G-6361 or HS05981 | -
_RIBOSYLNICOTINAMIDE_KINASE_RXN_Brla | N Ribosylnicotinamide + ATP -> PROTON cy + NMN + ADP | cytosol | - | G-6302 or G3O-4113 or EG11335 | -
_NMNNUCLEOSID_RXN_Brla | NMN + H2O -> D-Ribose 5-phosphate + Nicotinamide + PROTON cy | cytosol | - | - | -
_NICOTINAMID_RXN_Brla | Nicotinamide + H2O -> Ammonia + Nicotinate | cytosol | - | YGL037C or G-11947 or EG11135 | -
_GDPKIN_RXN_Brla | GDP + ATP <-> GTP + ADP | cytosol | - | HS04463 or HS00300 or AT4G09320 or YKL067W or EG10650 or EG10032 | -
_GDPPYPHOSKIN_RXN_Brla | ATP + GDP -> AMP + Guanosine 3',5'-bis(diphosphate) + PROTON cy | cytosol | - | EG10966 or EG10835 | -
_5512_RXN_Brla | (2R)-2-(carboxymethyl)-5-oxo-2,5-dihydrofuran-2-carboxylic acid -> PROTON cy + Cis,cis-Butadiene-1,2,4-tricarboxylate | cytosol | - | G-2287 or G-10852 | -
_RXN_9555_Brla | Cis-octadec-11-enoyl-[acyl-carrier protein] (n-C18:1) + H2O <-> (11Z)-octadec-11-enoate + Acyl carrier protein + PROTON pe | periplasm | - | EG11542 | -
_RXN_12130_Brla | 2 a reduced c-type cytochrome + Nitrous oxide + 2 PROTON pe -> 2 Cytochromes-C-Oxidized + Nitrogen + H2O | periplasm | - | G-255 or G-80455 | -
_NITRIC_OXIDE_REDUCTASE_RXN_Brla | 2 a reduced c-type cytochrome + 2 Nitric oxide + 2 PROTON pe -> 2 Cytochromes-C-Oxidized + Nitrous oxide + H2O | periplasm | - | G-15280 or G-15279 or G-15277 or G-15276 or G-15264 or G-15263 or G-15261 or G-15266 or G-15267 or G-253 or G-254 | -
_NITRITE_REDUCTASE_CYTOCHROME_RXN_Brla | a reduced c-type cytochrome + Nitrite + 2 PROTON pe -> Cytochromes-C-Oxidized + Nitric oxide + H2O | periplasm | - | G-10242 or G-11739 or G-15265 or G-15278 or G-15395 or G-80456 | - Closed in the default model.
_RXN_16691_Brla | CPD-17969 <-> CPD-18809 + PROTON pe + Di trans poly cis Undecaprenyl diphosphate | periplasm | - | - | -
_RXN_16687_Brla | CPD-17926 <-> CPD-17986 + Di trans poly cis Undecaprenyl diphosphate + PROTON pe | periplasm | - | - | -
_RXN_16690_Brla | CPD-17947 <-> CPD-17988 + Di trans poly cis Undecaprenyl diphosphate + PROTON pe | periplasm | - | - | -
_RXN_16689_Brla | CPD-17932 <-> CPD0-2579 + Di trans poly cis Undecaprenyl diphosphate + PROTON pe | periplasm | - | - | -
_RXN_16688_Brla | CPD-17968 <-> CPD-17987 + Di trans poly cis Undecaprenyl diphosphate + PROTON pe | periplasm | - | - | -
_RXN_16685_Brla | CPD-17927 <-> CPD-17985 + Di trans poly cis Undecaprenyl diphosphate + PROTON pe | periplasm | - | - | -
_RXN_15838_Brla | Nitrite + 2 PROTON pe + a reduced c-type cytochrome -> Nitric oxide + Cytochromes-C-Oxidized + H2O | periplasm | - | G-250 | - Closed in the default model.
_GTP_CYCLOHYDRO_I_RXN_Brla | GTP + H2O -> PROTON cy + Formate + (2R,3S)-3-(2-amino-4-oxo-3,4,7,8-tetrahydropteridin-6-yl)-2,3-dihydroxypropyl tetrahydrogen triphosphate | cytosol | - | G-6781 or AT3G07270 or HS05586 or BSU22780 or G-17940 or EG11375 | -
_H2NEOPTERINP3PYROPHOSPHOHYDRO_RXN_Brla | (2R,3S)-3-(2-amino-4-oxo-3,4,7,8-tetrahydropteridin-6-yl)-2,3-dihydroxypropyl tetrahydrogen triphosphate + H2O -> PROTON cy + Dihydroneopterin monophosphate + Diphosphate | cytosol | - | G-10191 or AT1G68760 or EG11138 | -
_DIHYDRONEOPTERIN_MONO_P_DEPHOS_RXN_Brla | Dihydroneopterin monophosphate + H2O -> Dihydroneopterin + Phosphate | cytosol | - | - | -
_H2NEOPTERINALDOL_RXN_Brla | Dihydroneopterin -> Glycolaldehyde + 6-hydroxymethyl dihydropterin | cytosol | - | G-6762 or AT3G11750 or G-15928 or G-34501 or EG11673 | -
_RXN_10080_Brla | 4-Methylcatechol + O2 -> (2Z,4Z)-3-methylhexa-2,4-dienedioic acid + 2 PROTON cy | cytosol | - | G-11012 | -
_ALDOSE1EPIM_RXN_Brla | Beta D-Galactose <-> D-Galactose | cytosol | - | G-4582 or G-4661 or HS07125 or EG11698 | -
_GALACTOKIN_RXN_Brla | D-Galactose + ATP -> PROTON cy + Alpha-D-Galactose 1-phosphate + ADP | cytosol | - | G-182 or AT3G06580 or G-12066 or HS03112 or EG10363 | -
_RXN_16475_Brla | 5 Dehydro 4 deoxy D glucuronate -> (3R,4S)-2,3,4-trihydroxy-3,4-dihydro-2H-pyran-6-carboxylic acid | cytosol | - | - | -
_53117_RXN_Brla | 5 Dehydro 4 deoxy D glucuronate <-> (4S)-4,6-Dihydroxy-2,5-dioxohexanoate | cytosol | - | G-14833 or G-43933 or G7463 | -
_RXN_12171_Brla | Phosphate + Linear maltodextrin -> 1-O-phosphono-alpha-D-glucopyranose | cytosol | - | G-12579 | -
_RXN_12190_Brla | starch + H2O <-> Linear maltodextrin + Maltose + D-Glucose | extracellular | - | G-12577 | -
_PROPANEDIOL_DEHYDRATASE_RXN_Brla | (S)-Propane-1,2-diol -> Propanal + H2O | cytosol | - | G-80415 or STM2040 or STM2041 or STM2042 | -
_RXN_12736_Brla | Propanal + CoA + NAD+ -> Propanoyl-CoA + NADH + PROTON cy | cytosol | - | G-14733 or G-14749 or G185E-7812 or STM2051 | -
_RXN_13614_Brla | 1-nonanecarboxylate + ATP + CoA -> Decanoyl CoA + AMP + Diphosphate | cytosol | - | G-15306 or G-15307 | -
_DEOXYCYTIDINE_KINASE_RXN_Brla | Deoxycytidine + ATP -> DCMP + ADP | cytosol | - | HS08100 or BSU00140 or AT1G72040 | -
_RXN_7913_Brla | ATP + DCMP -> ADP + DCDP | cytosol | - | HS08663 or AT5G26667 or G-180 or EG11265 | -
_ADENYL_KIN_RXN_Brla | AMP + ATP -> 2 ADP | cytosol | - | HS07943 or YDR226W or AT5G60340 or EG10032 | -
_SYNEPHRINE_DEHYDRATASE_RXN_Brla | (-)-4-hydroxy-alpha-[(methylamino)methyl]benzenemethanol -> 4-Hydroxyphenylacetaldehyde + Mma | cytosol | - | - | -
_OCTOPAMINE_DEHYDRATASE_RXN_Brla | 1-(4-Hydroxyphenyl)-2-aminoethanol -> 4-Hydroxyphenylacetaldehyde + Ammonia | cytosol | - | - | -
_RXN6666_4_Brla | Dopamine + H2O + O2 -> 3,4-Dihydroxyphenylacetaldehyde + Ammonia + Hydrogen peroxide | cytosol | - | HS01798 or G-17923 or G-17924 | -
_RXN6666_5_Brla | 3,4-Dihydroxyphenylacetaldehyde + NAD+ + H2O -> 2 PROTON cy + 3-4-Dihydroxyphenylacetate + NADH | cytosol | - | HS01061 | -
_RXN_5821_Brla | Tyramine + O2 + H2O -> 4-Hydroxyphenylacetaldehyde + Ammonia + Hydrogen peroxide | cytosol | - | G-17923 or G-17924 | -
_GTP_CYCLOHYDRO_II_RXN_Brla | GTP + 3 H2O -> 2,5-Diamino-6-(ribosylamino)-4-(3H)-pyrimidinone 5'-phosphate + Formate + Diphosphate + 2 PROTON cy | cytosol | - | YBL033C or AT5G64300 or G-34500 or G-58286 or EG11331 | -
_RXN_15730_Brla | 2,5-Diamino-6-(ribosylamino)-4-(3H)-pyrimidinone 5'-phosphate -> Dihydroneopterin monophosphate + H2O | cytosol | - | G-34499 | -
_RXN0_5225_Brla | N-(N-acetyl-4-O-(2-(acetylamino)-2-deoxy-beta-D-glucopyranosyl)-1,6-anhydro-beta-muramoyl)-L-alanyl-D-gamma-glutamyl-(6R)-6-carboxy-L-lysyl-D-alanine + H2O <-> N-Acetyl-D-glucosamine(anhydrous)N-Acetylmuramic acid + CPD0-1082 | cytosol | - | G-55111 or G6452 or EG10041 | -
_RXN0_5226_Brla | N-Acetyl-D-glucosamine(anhydrous)N-Acetylmuramic acid + H2O <-> 2-Acetamido-2-deoxy-D-glucose + (2R)-2-{[(1R,2S,3R,4R,5R)-4-(acetylamino)-2-hydroxy-6,8-dioxabicyclo[3.2.1]oct-3-yl]oxy}propanoic acid | cytosol | - | G-55108 or G6567 | -
_RXN0_6485_Brla | H2O -> CPD0-2350 + CPD0-2352 | cytosol | - | EG10859 | -
_RXN0_6481_Brla | CPD0-2352 + Phosphate -> CPD0-2354 + Ribonucleoside diphosphate | cytosol | - | - | -
_RXN0_6483_Brla | CPD0-2352 <-> CPD0-2354 + ribonucleoside 5'-monophosphate | cytosol | - | EG11547 or EG10858 | -
_RXN0_6480_Brla | CPD0-2354 + H2O -> an uncharged tRNA + a tRNA fragment | cytosol | - | EG10862 or EG30069 | -
_31265_RXN_Brla | CPD0-2352 + H2O -> CPD0-2353 + a tRNA fragment | cytosol | - | EG10862 or EG30069 | -
_RXN0_6484_Brla | CPD0-2353 -> an uncharged tRNA + a nucleoside 5'-monophosphate | cytosol | - | EG11547 or EG10858 | -
_RXN0_6479_Brla | CPD0-2351 + H2O <-> CPD0-2352 + a nucleoside 5'-monophosphate | cytosol | - | EG11620 or EG10743 | -
_RXN0_6482_Brla | CPD0-2353 + Phosphate -> an uncharged tRNA + Ribonucleoside diphosphate | cytosol | - | - | -
_RXN0_6478_Brla | H2O -> CPD0-2350 + CPD0-2351 | cytosol | - | EG10859 | -
_RXN0_4222_Brla | CPD0-2351 + H2O -> CPD0-2354 + ribonucleoside 5'-monophosphate | cytosol | - | G7175 | -
_RXN0_6732_Brla | PHOSPHONOMETHYL GROUP + ATP -> UXNHAIRVTPGNPL-KVTDHHQDSA-J + Adenine | cytosol | - | EG10718 or EG10716 or EG10717 or EG10721 | -
_RXN0_6733_Brla | UXNHAIRVTPGNPL-KVTDHHQDSA-J + H2O -> 1-O-(methylphosphinato)-5-O-phosphonato-alpha-D-ribofuranose + Diphosphate + PROTON cy | cytosol | - | EG10722 | -
_RXN_16649_Brla | CPD-17927 + H2O <-> CPD-17926 + D-Alanine | periplasm | - | EG10203 or EG10201 or EG11893 or EG12867 or EG10202 or EG10748 or EG10605 or G7265 | -
_RXN_16665_Brla | CPD-17926 + Glycine <-> CPD-17969 + D-Alanine | periplasm | - | EG11253 | -
_RXN_16664_Brla | CPD-17926 + H2O <-> CPD-17968 + D-Alanine | periplasm | - | EG11253 | -
_RXN_16660_Brla | CPD-17926 + CPD-17931 <-> CPD-17947 + D-Alanine | periplasm | - | EG11253 or G6904 | -
_RXN_16659_Brla | CPD-17927 + CPD-17931 <-> CPD-17932 + D-Alanine | periplasm | - | EG10748 or EG10605 or EG10341 or EG10606 | -
_RXNMETA_12672_Brla | 3'-phosphoadenosine 5'-{3-[(3R)-4-({3-[(2-{[3,8-dioxooct-5-enoyl]sulfanyl}ethyl)amino]-3-oxopropyl}amino)-3-hydroxy-2,2-dimethyl-4-oxobutyl] dihydrogen diphosphate} + NADP+ + H2O -> 3-oxo-5,6-dehydrosuberyl-CoA + NADPH + 2 PROTON cy | cytosol | - | G6708 | -
_RXNMETA_12671_Brla | 3'-phosphoadenosine 5'-{3-[(3R)-4-({3-[(2-{[3,8-dioxooct-5-enoyl]sulfanyl}ethyl)amino]-3-oxopropyl}amino)-3-hydroxy-2,2-dimethyl-4-oxobutyl] dihydrogen diphosphate} -> 2-oxepin-2(3H)-ylideneacetyl-CoA + H2O | cytosol | - | G6708 | -
_RXN1G_1151_Brla | 2 CPD1G-1353 <-> CPD1G-854 + (Glc)2 | periplasm | - | G185E-8100 or G185E-6081 or G185E-4246 | -
_RXN1G_1150_Brla | 2 CPD1G-1346 <-> CPD1G-853 + (Glc)2 | periplasm | - | G185E-8100 or G185E-6081 or G185E-4246 | -
_RXN1G_1149_Brla | 2 CPD1G-1345 <-> CPD1G-852 + (Glc)2 | periplasm | - | G185E-8100 or G185E-6081 or G185E-4246 | -
_AMP_DEPHOSPHORYLATION_RXN_Brla | AMP + H2O -> Adenosine + Phosphate | cytosol | - | HS04074 or HS05981 or EG10727 | -
_LEUCINE__TRNA_LIGASE_RXN_Brla | TRNA(Leu) + L-Leucine + ATP <-> L-Leucyl-tRNA(Leu) + Diphosphate + AMP | cytosol | - | EG10532 | -
_BETA_GLUCURONID_RXN_Brla | Acceptor beta-D-glucuronoside + H2O <-> D-Glucuronate + Alcohol | cytosol | - | G-58340 or EG11055 | -
_RXN_14693_Brla | D-Glucuronate <-> gluconuronate | cytosol | - | - | -
_GLUCUROISOM_RXN_Brla | gluconuronate <-> D-Fructuronate | cytosol | - | G-15952 or G81 | -
_GENTISATE_12_DIOXYGENASE_RXN_Brla | 2,5-dihydroxybenzoate + O2 -> (2Z)-4,6-dioxohept-2-enedioate + PROTON cy | cytosol | - | G-55119 or G-11272 or G-12238 or G-18033 or G-18034 | -
_MALEYLPYRUVATE_ISOMERASE_RXN_Brla | (2Z)-4,6-dioxohept-2-enedioate <-> 3-Fumarylpyruvate | cytosol | - | G-11273 or G18NG-12642 | -
_RXN_10445_Brla | 3-Fumarylpyruvate + H2O -> PROTON cy + Fumarate + Pyruvate | cytosol | - | G-11274 or G-15154 | -
_AMINEPHEN_RXN_Brla | Phenethylamine + O2 + H2O -> Phenylacetaldehyde + Ammonia + Hydrogen peroxide | cytosol | - | G-10406 or EG13139 | -
_PHENDEHYD_RXN_Brla | Phenylacetaldehyde + H2O + NAD+ -> Phenylacetic acid + NADH + 2 PROTON cy | cytosol | - | G-11841 or G-38 or G-12088 or G-14769 or HS01061 or G7961 | -
_RXN_10819_Brla | Phenylacetic acid + ATP + CoA <-> Phenylacetyl-CoA + AMP + Diphosphate | cytosol | - | G-9384 or G-44233 | -
_OHMETPYRKIN_RXN_Brla | ATP + 4-Amino-5-hydroxymethyl-2-methylpyrimidine -> PROTON cy + ADP + 4-Amino-2-methyl-5-phosphomethylpyrimidine | cytosol | - | AT1G22940 or BSU11710 or G3O-33466 or G3O-34143 or G7259 or G7135 | -
_UDPKIN_RXN_Brla | UDP + ATP <-> UTP + ADP | cytosol | - | HS04463 or HS00300 or AT4G09320 or YKL067W or EG10650 or EG10032 | -
_CYTIKIN_RXN_Brla | Cytidine + ATP -> CMP + ADP + PROTON cy | cytosol | - | HS05429 or HS07003 or YNR012W or G-44363 or EG11701 | -
_PYRIDOXKIN_RXN_Brla | Pyridoxal + ATP -> Pyridoxal 5'-phosphate + PROTON cy + ADP | cytosol | - | G-15543 or G-15544 or G3O-10 or HS08466 or G6879 or G7259 | -
_PNKIN_RXN_Brla | ATP + Pyridoxine -> PROTON cy + ADP + Pyridoxine 5'-phosphate | cytosol | - | G3O-10 or HS08466 or G7259 | -
_DM_ATP_cy_Brla | ATP + H2O -> ADP + Phosphate + PROTON cy | cytosol | - | - | -
_ou_CH4 | Methane (_CH4_ou) -> Methane (_CH4_ex) | extracellular | - | - | -
_ou_METOH | Methanol (_METOH_ou) <-> Methanol (_METOH_ex) | extracellular | - | - | -
_ou_O2 | O2 (_OXYGEN_MOLECULE_ou) -> O2 (_OXYGEN_MOLECULE_ex) | extracellular | - | - | -
_ou_NO3 | Nitrate (_NITRATE_ou) -> Nitrate (_NITRATE_ex) | extracellular | - | - | -
_ou_Pi | Phosphate (_Pi_ou) -> Phosphate (_Pi_ex) | extracellular | - | - | -
_ou_FE_2 | Fe2+ (_FE_2_ou) -> Fe2+ (_FE_2_ex) | extracellular | - | - | -
_ou_NA_ | Sodium (_NA__ou) -> Sodium (_NA__ex) | extracellular | - | - | -
_ou_MG_2 | Magnesium (_MG_2_ou) -> Magnesium (_MG_2_ex) | extracellular | - | - | -
_ou_CO_2 | Co2+ (_CO_2_ou) -> Co2+ (_CO_2_ex) | extracellular | - | - | -
_ou_CL_ | Chloride (_CL__ou) -> Chloride (_CL__ex) | extracellular | - | - | -
_ou_SO4 | Sulfate (_SULFATE_ou) -> Sulfate (_SULFATE_ex) | extracellular | - | - | -
_RXN_17391_Brla | CPD-17989 -> N-(N-acetyl-4-O-(2-(acetylamino)-2-deoxy-beta-D-glucopyranosyl)-1,6-anhydro-beta-muramoyl)-L-alanyl-D-gamma-glutamyl-(6R)-6-carboxy-L-lysyl-D-alanine | periplasm | - | EG11373 or EG10950 or EG10246 or G7533 or G7410 or G7457 or G6622 | -
_HYDROXYMETHYLGLUTARYL_COA_LYASE_RXN_Brla | (3S)-3-hydroxy-3-methylglutaryl-CoA -> Acetoacetate + Acetyl-CoA | cytosol | - | G-9191 or HS04116 or G-12374 | -
_METHYLGLUTACONYL_COA_HYDRATASE_RXN_Brla | H2O + 3-Methylglutaconyl-CoA <-> (3S)-3-hydroxy-3-methylglutaryl-CoA | cytosol | - | HS07490 or G-12377 or G-43710 | -
_UDPACYLGLCNACDEACETYL_RXN_Brla | UDP-3-O-(3-hydroxytetradecanoyl)-N-acetylglucosamine + H2O -> UDP-3-O-[(3R)-3-hydroxytetradecanoyl]-alpha-D-glucosamine + Acetate | cytosol | - | EG10265 | -
_LIPIDXSYNTHESIS_RXN_Brla | H2O + UDP-2,3-bis(3-hydroxytetradecanoyl)glucosamine -> 2 PROTON cy + 2,3-Bis(3-hydroxytetradecanoyl)-beta-D-glucosaminyl 1-phosphate + UMP | cytosol | - | G-55034 or G-55035 or EG12666 | -
_FRUCTOKINASE_RXN_Brla | Beta-D-fructose + ATP -> PROTON cy + Beta-D-Fructose 6-phosphate + ADP | cytosol | - | G-9681 or G-9695 or G-9704 or AT4G29130 or G-9868 or G-9932 or EG11288 | -
_SUCROSE_PHOSPHORYLASE_RXN_Brla | Sucrose + Phosphate -> Beta-D-fructose + 1-O-phosphono-alpha-D-glucopyranose | cytosol | - | G-9706 or G-9707 | -
_XMPXAN_RXN_Brla | (9-D-Ribosylxanthine)-5'-phosphate + H2O -> Xanthosine + Phosphate | cytosol | - | HS01216 or HS05981 | -
_RXN_16380_Brla | Octadecanoate (n-C18:0) + CoA + ATP <-> Stearoyl-CoA (n-C18:0CoA) + AMP + Diphosphate | cytosol | - | - | -
_32148_RXN_Brla | Sucrose + H2O -> Beta-D-fructose + D-Glucose | cytosol | - | G-43901 or AT4G09510 or HS01688 | -
_SUCROSE_PHOSPHATASE_RXN_Brla | 6-O-Phosphonosucrose + H2O -> Sucrose + Phosphate | cytosol | - | G-17676 or G-17673 | -
_URATE_OXIDASE_RXN_Brla | Urate + O2 + H2O <-> 5-Hydroxyisourate + Hydrogen peroxide | cytosol | - | G-10284 | -
_35217_RXN_Brla | 5-Hydroxyisourate + H2O -> 5-Hydroxy-2-oxo-4-ureido-2,5-dihydro-1H-imidazole-5-carboxylate + PROTON cy | cytosol | - | G-10283 or AT5G58220 or G-17773 or G7058 | -
_BM_FAME_Brla | 1.5e-06 Octadecanoate (n-C18:0) -> FAME | cytosol | - | - | -